# C5-Branched dibasic acid metabolism - Coxiella burnetii RSA 493
KEGG pathway cbu00660
Organism: Coxiella burnetii RSA 493 (Prokaryotes > Bacteria > other Gammaproteobacteria > Coxiella)
Projected from a reference pathway through KEGG orthologs, so not all of it need apply to this organism.
Class: Metabolism > Carbohydrate metabolism

Reactions:
* (S)-2-Acetolactate => (R)-Acetoin. (S)-2-Acetolactate <=> (R)-Acetoin + CO2 (R02948, EC 4.1.1.5). Catalysed by acetolactate decarboxylase: aldC (CBU_1097).
* Itaconate <=> Itaconyl-CoA. ATP + Itaconate + CoA <=> ADP + Orthophosphate + Itaconyl-CoA (R02404, EC 6.2.1.5). Catalysed by succinyl-CoA synthetase alpha subunit: sucD (CBU_1396); succinyl-CoA synthetase beta subunit: sucC (CBU_1397).
* (3S)-Citramalyl-CoA <=> Itaconyl-CoA. (3S)-Citramalyl-CoA <=> Itaconyl-CoA + H2O (R02491, EC 4.2.1.56). Catalysed by itaconyl-CoA hydratase: CBU_0373.
